Exchange/demand reaction in Escherichia coli p0305293 7
Subsystem of AGORA2 Escherichia coli p0305293 7, a genome-scale metabolic model of Escherichia coli p0305293 7, version 2.01. It holds 572 reactions and 104 genes.

- ATP + H2O -> ADP + H+ + phosphate in the cytosol. Demand for ATP, Cytosolic, no gene assigned. MetaNetX MNXR892.
- -> DNA replication in the cytosol. DNA replication, encoded by ECP03052937_RS22025 and ECP03052937_RS02600 and unknown genes and ECP03052937_RS18850 and ECP03052937_RS23295 and ECP03052937_RS18615 and ECP03052937_RS13975 and ECP03052937_RS22620 and ECP03052937_RS22015 and ECP03052937_RS07690 and ECP03052937_RS04005 and ECP03052937_RS09045 and ECP03052937_RS22030 and ECP03052937_RS18660 and ECP03052937_RS14800 and ECP03052937_RS04785 and unknown genes and (ECP03052937_RS24005 or ECP03052937_RS01335).
- -> Protein biosynthesis in the cytosol. Protein biosynthesis, encoded by ECP03052937_RS19470 and ECP03052937_RS20245 and ECP03052937_RS01010 and ECP03052937_RS12040 and ECP03052937_RS00995 and (ECP03052937_RS03130 or ECP03052937_RS23300) and (ECP03052937_RS17365 or ECP03052937_RS24355) and ECP03052937_RS12100 and ECP03052937_RS07640 and ECP03052937_RS04280 and unknown gene and ECP03052937_RS11235 and ECP03052937_RS11225 and ECP03052937_RS16165 and ECP03052937_RS01085 and ECP03052937_RS21660 and ECP03052937_RS01015 and unknown gene and ECP03052937_RS19675 and ECP03052937_RS01045 and ECP03052937_RS01000 and (ECP03052937_RS01130 or ECP03052937_RS28190) and ECP03052937_RS24735 and ECP03052937_RS02620 and ECP03052937_RS24725 and ECP03052937_RS01035 and ECP03052937_RS20030 and ECP03052937_RS01075 and ECP03052937_RS11210 and ECP03052937_RS01020 and ECP03052937_RS23600 and ECP03052937_RS13380 and unknown gene and ECP03052937_RS11205 and ECP03052937_RS06800 and ECP03052937_RS00990 and ECP03052937_RS15300 and ECP03052937_RS02525 and ECP03052937_RS00960 and ECP03052937_RS01790 and ECP03052937_RS19475 and ECP03052937_RS01025 and ECP03052937_RS04795 and unknown gene and ECP03052937_RS25285 and ECP03052937_RS00985 and ECP03052937_RS21240 and ECP03052937_RS24740 and ECP03052937_RS23595 and ECP03052937_RS01805 and ECP03052937_RS21235 and ECP03052937_RS01055 and ECP03052937_RS00965 and ECP03052937_RS15800 and ECP03052937_RS19370 and ECP03052937_RS18845 and ECP03052937_RS01050 and ECP03052937_RS20025 and ECP03052937_RS19670 and ECP03052937_RS01080 and ECP03052937_RS23590 and ECP03052937_RS11220 and ECP03052937_RS00980 and ECP03052937_RS00970 and ECP03052937_RS10810 and ECP03052937_RS14750 and ECP03052937_RS01005 and ECP03052937_RS21665 and ECP03052937_RS22035 and ECP03052937_RS01095 and ECP03052937_RS06610 and ECP03052937_RS01040 and ECP03052937_RS01030 and ECP03052937_RS01060 and (ECP03052937_RS01070 or ECP03052937_RS03125) and ECP03052937_RS15785 and ECP03052937_RS00975.
- -> RNA transcription in the cytosol. RNA transcription, encoded by unknown gene and ECP03052937_RS15790 and ECP03052937_RS22040 and ECP03052937_RS14420 and unknown gene and ECP03052937_RS19390 and ECP03052937_RS15580 and ECP03052937_RS23605 and unknown gene and ECP03052937_RS01090 and ECP03052937_RS18800 and ECP03052937_RS18855 and ECP03052937_RS23610.
Boundary reactions, cytosol, leaves the system: 4-Hydroxy-benzyl alcohol; 5-deoxyribose; 5-Methylthio-D-ribose; S-Adenosyl-4-methylthio-2-oxobutanoate; glycolaldehyde; Hydroquinone; Sodium; Biotin; 5-Deoxyadenosine; glycine betaine; KDO(2)-lipid IV(A) with laurate; [ThiS protein].
Boundary reactions, cytosol, both ways: 4,5-dihydroxy-2,3-pentanedione; Produced biomass; Peptidoglycan polymer (n-1 subunits); 5,6-Dimethylbenzimidazole; Sulfur; Thiocarboxy-[ThiS protein].
Boundary reactions, extracellular space, both ways: 1,5-Diaminopentane; 1-hydroxy S-ibuprofen; 1-hydroxy S-ibuprofen-glucuronide; 1-OH-midazolam-glucuronide; 1-OH-midazolam; 2-Dehydro-3-deoxy-D-gluconate; 2-Demethylmenaquinone 8; 2-hydroxy-atorvastatin-acid / ortho-hydroxy-atorvastatin acid; 2-hydroxy-atorvastatin-acyl-glucuronide; 2-hydroxy-atorvastatin-lactone / ortho-hydroxy-atorvastatin lactone; 2-hydroxy-atorvastatin-lactone-glucuronide; 2-hydroxy-S-ibuprofen; 2-hydroxy S-ibuprofen-glucuronide; 2-Oxobutanoate; 2-Hydroxycarbamazepine; 2-Hydroxy Carbamazepine Glucuronide; 2-Hydroxymetronidazole; 2-Hydroxymetronidazole Glucuronide; (3,4-dihydroxyphenyl)acetate; L-dopa; 3-hydroxy S-ibuprofen; 3-hydroxy S-ibuprofen-glucuronide; 3-methoxy-acetaminophen; 3-Hydroxycarbamazepine; 3-Hydroxy Carbamazepine Glucuronide; 3-Hydroxydesloratadine; 3-Hydroxydesloratadine Glucuronide; 3-Hydroxy N-Desethylamiodarone (3-Hydroxy_MDEA) (M8); 3-Hydroxy N-Desethylamiodarone Glucuronide (3-Hydroxy_MDEA_Glc) (M15); 3-Hydroxymorphinan; 3-Hydroxymorphinan O-Glucuronide; 4-Aminobutanoate; 4-Aminobenzoate; 4-Dehydroxytempol; 4-Dehydroxytempol 1-O-Glucuronide; 4-OH-midazolam-glucuronide; 4-Hydroxydiclofenac; 4-Hydroxydiclofenac Glucuronide; 4-Hydroxybenzyl Ketoprofen; 4-Hydroxybenzyl Ketoprofen Glucuronide; 4-Hydroxy Levamisole (M1); 4-Hydroxy Levamisole Glucuronide; 4-Hydroxymethamphetamine; 4-Hydroxymethamphetamine Glucuronide; 4-Hydroxypropanolol; 4-Hydroxypropranolol Glucuronide; 4-Hydroxytriazolam; 4-Hydroxy Triazolam Glucuronide; 4-Hydroxyvoriconazole; 4-Hydroxyvoriconazole Glucuronide; 4-OH-midazolam; 5-Aminosalicylic Acid (Mesalamine); 5-Fluorouracil; 5-Methyltetrahydrofolate; 5-Hydroxy-Sulfapyridine; 5-Hydroxy-Sulfapyridine-O-Glucuronide; 5-hydroxy-fluvastatin; 5-hydroxy-fluvastatin-glucuronide; 6-beta-OH-gliclazide; 6-beta-OH-gliclazide-glucuronide; 6-hydroxy-fluvastatin; 6-hydroxy-fluvastatin-glucuronide; 7-Aminoclonazepam; 7-beta-OH-gliclazide; 7-beta-OH-gliclazide-glucuronide; 7-Dehydrochenodeoxycholate; 3alpha,12alpha-Dihydroxy-7-oxo-5beta-cholanate; 7-hydroxy-Efavirenz; 7-hydroxy-Efavirenz Glucuronide; 8,14-Dihydroxyefavirenz; 8,14-Dihydroxyefavirenz Glucuronide; 8-hydroxy-Efavirenz; 8-hydroxy-Efavirenz Glucuronide; chenodeoxycholate; L-cysteate(1-); N-Hydroxylated Phenacetin; N-Hydroxylated Phenacetin Glucuronide; R-6-Hydroxywarfarin; R-6-Hydroxywarfarin Glucuronate; R-7-Hydroxywarfarin; R-7-Hydroxy Warfarin Glucuronate; R-8-Hydroxywarfarin; R-8-Hydroxywarfarin Glucuronate; S-4-Hydroxywarfarin; S-4-Hydroxywarfarin Glucuronate; S-6-Hydroxywarfarin; S-6-Hydroxywarfarin Glucuronate; Acetate; N-Acetyl-5-Aminosalicylic Acid; Acetyl 4-Aminobenzoylglycine; Acetyl 4-Aminobenzoylglycine Glucuronide; Acetaldehyde; N-acetyl-D-glucosamine; N-Acetylisoniazid; acetaminophen/ paracetamol; Acetaminophen Glucuronide; Acetaminophen glucuronide; Adenosine; Adenosylcobalamin; 2-Oxoglutarate; D-alanine; L-alanine; L-alanyl-L-aspartate; L-alanyl-L-glutamine; L-alanyl-L-glutamate; L-alanylglycine; L-alanyl-L-histidine; L-alanyl-L-leucine; L-alanyl-L-threonine; Allantoin; 4-Hydroxyalprazolam; 4-Hydroxyalprazolam Glucuronide; Alpha-Hydroxyalprazolam; Alpha-Hydroxyalprazolam Glucuronide; Desmethylalfentanil (AM14); Desmethylalfentanil Glucuronide (AM14 Glucuronide); AM1c (cyclosporine); AM1c-glucuronide (cyclosporine); N-(4-Hydroxyphenyl)Propanamide (AM5); N-(4-Hydroxyphenyl)Propanamide Glucuronide (AM5 Glucuronide); Desmethylnoralfentanil (AM6); Desmethylnoralfentanil Glucuronide (AM6 Glucuronide); Amiodarone; Carboxylamiodarone (M12); Carboxylamiodarone Glucuronide (M19); Amiodarone Glucuronide (M16); 4-Aminobenzoylglycine; 4-Aminobenzoylglycine Glucuronide; Oxidation Product Of M3 M6; Amantadine M6 Glucuronide; 7-Amino Nitrozepam; L-arabinose; Arbutin; L-arginine; L-asparagine; arsenite; arsenate; L-aspartate; atorvastatin-acid; atorvastatin-acyl-glucuronide / G2; atorvastatin-ether-glucuronide -G1; atorvastatin-lactone; atorvastatin-lactone-ether-glucuronide / G3; (Bis-(P-Hydroxyphenyl)-Pyridyl-2-Methane; Bis-(P-Hydroxy-Phenyl)-Pyridyl-2-Methane Glucuronide; BILR 355; BILR M10; BILR M12; BILR M14; BILR M15.
Boundary reactions, extracellular space, both ways: BILR M16; BILR M7; Bosentan; Bosentan Glucuronide; Biotin; butanesulfonate; benzoate; Benzoic Acid Glucuronide; Benzamide; calcium(2+); S-carboxy ibuprofen; S-carboxy ibuprofen glucuronide; Cob(I)alamin; Cob(II)alamin; Carbamazepine; Carbamazepine Glucuronide; Cadmium; CD6168; CD6168 Glucuronide; cellobiose; L-cysteinylglycine; Chloramphenicol; Chloramphenicol 3-Glucuronide; Choline; Cholate; Citrate; Chloride; Celecoxib; Carboxycelecoxib; Carboxycelecoxib Glucuronide; Celecoxib Glucuronide; Clopidogrel Carboxylic Acid; Clopidogrel Acyl-Beta-D-Glucuronide; Carbon dioxide; Co2+; L-Carnitine; cerivastatin-M1; cerivastatin-M23; cytosine; crotonobetaine; Cu2+; cerivastatin-M1-glucuronide; cerivastatin-M23-glucuronide; Cyanate; Cytidine; Clonazepam; Deaminated Amiodarone (M5); Deaminated Amiodarone Glucuronide (M14); 2-deoxyadenosine; Diclofenac; Diclofenac Acyl Glucuronide; Deoxycytidine; Di-N-Desethylamiodarone (DDEA); Di-N-Desethylamiodarone Glucuronide Conjugate (DDEA_Glc); Desmethylastemizole; Desmethylastemozole Glucuronide; Gemcitabine; 2,2-Difluorodeoxyuridine; Deoxyguanosine; 5,6-Dihydro-5-fluorouracil; 2,3-dihydroxicinnamic acid; 3-(2,3-Dihydroxyphenyl)propanoate; Digoxin; Digoxin 16-Glucuronide; Deoxyinosine; Deleobuvir; Deleobuvir Glucuronide; Dimethylamine; Dimethyl sulfide; Dimethyl sulfoxide; 5-O-Desmethyl Donepezil; 6-O-Desmethyldonepezil; Donepezil Metabolite M11; Donepezil Metabolite M12; Donepezil Metabolite M13; Donepezil Metabolite M14; Donepezil Metabolite M9; Etravarine Dihydroxylated (M4, M5, M6); Etravarine Dihydroxylated Glucuronide; Dihydroxyvoriconazole; Dihydroxyvoriconazole Glucuronide; Dopamine; 2-deoxy-D-ribose; Deoxyuridine; Dextrorphan; Dextrorphan O-Glucuronide; Efavirenz; Efavirenz Glucuronide; Eltrombopag; Eltrombopag Glucuronide (M2); Eltrombopag M3 (Glucuronide Conjugate); Eltrombopag M4 (Glucuronide Conjugate); Estradiol c; 17beta-estradiol 3-glucosiduronic acid; Estriol c; 16-Glucuronide-estriol; Estrone cytosol; estrone 3-glucosiduronic acid; Ethanolamine; ethanesulfonate; Ethanol; Ezetimibe; Ezetimibe Glucuronide; formaldehyde; 5-Fluorocytosine; Fe2+; Fe3+; Ferrichrome; Folate; Formate; D-Fructose; D-Fructuronate; L-Fucose 1-phosphate; Fumarate; fluvastatin; fluvstatin-glucuronide; des-isopropyl-dihydro-fluvastatin-tetranor; des-isopropyl-dihydro-fluvastatin-tetranor-glucuronide; D-Glucose 6-phosphate; D-Galactose; D-Galactarate; D-Galactonate; galactitol; D-Galacturonate; D-Glucosamine; gamma-butyrobetaine; glucuronide-conjugate of 3-methoxy-acetaminophen; D-glucose; D-gluconate; D-glucarate(2-); D-glucuronate; L-glutamine; Galantamine; Galantamine Glucuronide; L-glutamate; Glycine; Glycyl-L-asparagine; Glycyl-L-aspartate; glycine betaine; Glycerol; Glycerol 3-phosphate; glycolate; Gly-Cys; Glycyl-L-glutamine; Glycyl-L-glutamate; Glycylleucine; Glycyl-L-methionine; Glycylphenylalanine; Glycylproline; Glycyl-L-tyrosine.
Boundary reactions, extracellular space, both ways: Gemfibrozil; Gemfibrozil 1-O-Beta-Glucuronide; Gemfibrozil M1 (4-Ring Hydroxylated Metabolite); Gemfibrozil M2 (Benzyl Alcohol Metabolite); Gemfibrozil M3 (Benzoic Acid Metabolite); M3 Glucuronide; M2 Glucuronide; M1 Glucuronide; Guanosine; glucuronide-thiomethyl-acetaminophen conjugate; proton; Hydrogen; Water; hexanesulfonate; Hg2+; L-histidine; Hesperetin; Hesperetin 3,7-Diglucuronide; Hesperetin 3-O-Glucuronide (Aglycone Of Hesperidin); Hesperetin 3-O-Sulfate; Hesperetin 3-O-Glucuronide 7-Sulfate; Hesperetin 7-O-Glucuronide (Aglycone Of Hesperidin); Hesperetin 7-O-Sulfate; Hesperetin 7-O-Glucuronide 3-Sulfate; Hypoxanthine; ibuprofen-S; ibuprofen acyl glucuronide; L-Idonate; L-isoleucine; Indomethacin; Indomethacin Glucuronide; indole-3-acetate; Indole; Inosine; Indinavir; Indanyl Glucuronide M1; Isethionic acid; Isoniazid; Isosorbide 5-Mononitrate; Isosorbide 5-Mononitrate 2-Beta-D-Glucuronide; potassium; Ketoprofen (2-(3-Benzoylphenyl)Propionic Acid); Ketoprofen Glucuronide; D-lactate; L-lactate; Lactulose; Lactose; L-leucine; Losartan-E3174/ losartan-M6; Losartan; Losartan-N1-glucuronide; Losartan-M4 (glucuronide derivative); Losartan-N2-glucuronide / Losartan-M7; L-lysine; L-malate; Maltose; Maltohexaose; maltotriose; D-Mannose; D-Mannose 6-phosphate; mannotriose (beta-1,4); Midazolam; Midazolam Glucuronide; Midazolam-Glucuronide; Melibiose; methanol; D-Methionine; L-methionine; L-methionyl-L-alanine; L-methionine-R-sulfoxide; L-Methionine Sulfoxide; magnesium; Misonidazole; Misonidazole Glucuronide; Mn2+; D-Mannitol; 3-(n-Morpholino)Propanesulfonic Acid; Menaquinone 7; Menaquinone 8; Morphine; Morphine 3-Glucuronide; Morphine 6-Glucuronide; methanesulfonate; Metronidazole; Metronidazole Beta-D-Glucuronide; Sodium; Nicotinate; Nicotinamide; Nitrosochloramphenicol; Ammonium; NMN; Nitrite; Nitrate; Nisoldipine (M5); Nisoldipine (M5) Glucuronide; Norverapamil; Norverapamil Glucuronide; Nitrazepam, Benzalin, Neozepam; O2; O-Desmethylepigalantamine; O-Desmethylepigalantamine Glucuronide; O-Desmethylgalantamine; O-Desmethylgalantamine Glucuronide; Etravarine Monohydroxylated (M1, M2, M3); Etravarine Monohydroxylated Glucuronide (M7); P-Hydroxyphenobarbital; Phenobarbital O-Glucuronide; Ornithine; phenylacetate; Lead; p-Cresol; L-phenylalanine; Protoheme; p-hydroxyphenylpropionic acid; 3-(3-Hydroxyphenyl)Propionate Glucuronide; Phenacetin Glucuronide; hydrogenphosphate; Pimelate; (R)-Pantothenate; Propionate; Diphosphate; Phenylpropanoate; L-proline; Probenecid; Probenecid Acyl Beta-D-Glucuronide; Prontosil; Prontosil Glucuronide; Propranolol; Propranolol Glucuronide; Paroxetine Mi; Paroxetine Mii; Paroxetine Mii Glucuronide; Paroxetine Mi Glucuronide; Putrescine; pitavastatin; pitavastatin-glucuronide; pravastatin; pravastatin glucuronide; Pyridoxamine; Pyridoxal; Pyridoxine; Ubiquinone-8; R406; Lactam N-Glucuronide Of R406; R529; Glucuronide R529; R788 (Fostamatinib); Regorafenib; regorafenib-N-ß-glucuronide; Repaglinide.
Boundary reactions, extracellular space, both ways: Repaglinide Acyl-Beta-D-Glucuronide; D-ribose; Riboflavin; L-Rhamnose; SKF 104557 (N-Despropyl Ropinirole); SKF 104557 Carbamyl Glucuronide; SKF 96990; SKF 96990 Glucuronide; Hydroxy Ropinirole; SKF 89124 Glucuronide; rosuvastatin; rosuvastatin-glucuronide; Salicin; Sb-611855 (Intermediate Of M3); Sb_Y (Intermediate Of M4); D-glucitol; SCH 488128; SCH 57871; SCH 57871 Glucuronide; selenate; selenite; D-serine; L-serine; Nw 1689 (N-Dealkylated Safinamide); Nw 1689 Acyl Glucuronide; Sulfathiazole; Sulfathiazole Glucuronide; Siroheme; simvastatin-acyl-glucuronide; 2-Sulfamoylacetylphenol; 2-Sulfamoylacetylphenol Glucuronide; simvastatin dihydroxy acid form; SN-38; SN38 glucuronide; sulfate; Spermidine; Sulfinpyrazone; Sulfinpyrazone Glucuronide; Sulfinpyrazone Sulfone; Sulfinpyrazone Sulfone Glucuronide; Sitagliptin; Sitagliptin M3 (Ether Glucuronide Conjugate Of A Hydroxylated Derivative); Sitagliptin M4 (N-Carbomyl Glucuronide Conjugate); Succinate; Sucrose; sulfoacetate; D-Tagaturonate; N-(2-Methyl-3-Chlorophenyl)-Anthranilic Acid; Taurine; Troglitazone; Troglitazone Glucuronide; 5,6,7,8-Tetrahydrofolate; Thiamin; L-threonine; thiomethyl-sulphoxide-conjugate-acetaminophen; Thymidine; Tolfenamic Acid; Tolfenamic Acid 1A; Tolfenamic Acid 1B; Tolfenamic Acid 1X; Tolfenamic Acid 2; Tolfenamic Acid 2A; Tolfenamic Acid 3; Tolfenamic Acid 4; N-(2-Hydroxymethyl-3-Chlorophenyl)-Anthranilic Acid; N-(2-Hydroxymethyl-3-Chloro-4-Hydroxyphenyl)-Anthranilic Acid; N-(2-Formyl-3-Chlorophenyl) Anthranilic Acid; N-(2-Methyl-3- Chloro-4-Hydroxyphenyl)-Anthranilic Acid; Tolfenamic Acid M4A; N-(2-Methyl-3-Chloro-5-Hydroxyphenyl)-Anthranilic Acid; Tolfenamic Acid M5A; Tolfenamic Acid M5B; N-(2-Carboxy-3-Chlorophenyl)-Anthranilic Acid; N-(2-Methyl-3-Chloro-4-Metoxyphenyl)-Anthranilic Acid; Telmisartan; Telmisartan Glucuronide; trimethylamine; thiomethyl-conjugate-acetaminophen; Trimethylamine N-oxide; Tolcapone; Tolcapone N-Acetyl Amino Metabolite; Tolcapone N-Acetyl Amino Glucuronide; Tolcapone Amine Derivative; Tolcapone Amine Glucuronide; Tolcapone 3-Beta-D-Glucuronide; Tempol 1-O-Glucuronide And 4-O-Glucoside; Tempol 4-O-Glucoside; Tempol 4-O-Glucuronide; Tempol Hydroxylamine; Trehalose; L-tryptophan; thiomethyl-sulphoxide-acetaminophen-glucuronide; thiosulfate(2-); L-tyrosine; uracil; Uridine; L-valine; Xanthine; aldehydo-D-xylose; Zinc.

Genes: ECP03052937_RS22025, ECP03052937_RS02600, ECP03052937_RS18850, ECP03052937_RS23295, ECP03052937_RS18615, ECP03052937_RS13975, ECP03052937_RS22620, ECP03052937_RS22015, ECP03052937_RS07690, ECP03052937_RS04005, ECP03052937_RS09045, ECP03052937_RS22030, ECP03052937_RS18660, ECP03052937_RS14800, ECP03052937_RS04785, ECP03052937_RS24005, ECP03052937_RS01335, ECP03052937_RS19470, ECP03052937_RS20245, ECP03052937_RS01010, ECP03052937_RS12040, ECP03052937_RS00995, ECP03052937_RS03130, ECP03052937_RS23300, ECP03052937_RS17365, ECP03052937_RS24355, ECP03052937_RS12100, ECP03052937_RS07640, ECP03052937_RS04280, ECP03052937_RS11235, ECP03052937_RS11225, ECP03052937_RS16165, ECP03052937_RS01085, ECP03052937_RS21660, ECP03052937_RS01015, ECP03052937_RS19675, ECP03052937_RS01045, ECP03052937_RS01000, ECP03052937_RS01130, ECP03052937_RS28190, ECP03052937_RS24735, ECP03052937_RS02620, ECP03052937_RS24725, ECP03052937_RS01035, ECP03052937_RS20030, ECP03052937_RS01075, ECP03052937_RS11210, ECP03052937_RS01020, ECP03052937_RS23600, ECP03052937_RS13380, ECP03052937_RS11205, ECP03052937_RS06800, ECP03052937_RS00990, ECP03052937_RS15300, ECP03052937_RS02525, ECP03052937_RS00960, ECP03052937_RS01790, ECP03052937_RS19475, ECP03052937_RS01025, ECP03052937_RS04795, ECP03052937_RS25285, ECP03052937_RS00985, ECP03052937_RS21240, ECP03052937_RS24740, ECP03052937_RS23595, ECP03052937_RS01805, ECP03052937_RS21235, ECP03052937_RS01055, ECP03052937_RS00965, ECP03052937_RS15800, ECP03052937_RS19370, ECP03052937_RS18845, ECP03052937_RS01050, ECP03052937_RS20025, ECP03052937_RS19670, ECP03052937_RS01080, ECP03052937_RS23590, ECP03052937_RS11220, ECP03052937_RS00980, ECP03052937_RS00970, ECP03052937_RS10810, ECP03052937_RS14750, ECP03052937_RS01005, ECP03052937_RS21665, ECP03052937_RS22035, ECP03052937_RS01095, ECP03052937_RS06610, ECP03052937_RS01040, ECP03052937_RS01030, ECP03052937_RS01060, ECP03052937_RS01070, ECP03052937_RS03125, ECP03052937_RS15785, ECP03052937_RS00975, ECP03052937_RS15790, ECP03052937_RS22040, ECP03052937_RS14420, ECP03052937_RS19390, ECP03052937_RS15580, ECP03052937_RS23605, ECP03052937_RS01090, ECP03052937_RS18800, ECP03052937_RS18855, ECP03052937_RS23610